Cardiolipin Biosynthesis CL(15:0/15:1(11Z)/18:0/24:1(9Z)) (PW011574)

Organism: Saccharomyces cerevisiae S288C
Source: YMDB

Reactions of these enzymes among the pathway's metabolites
1. PA(15:0/15:1(11Z)) + Hydrogen Ion + Cytidine triphosphate => Pyrophosphate + CDP-DG(15:0/15:1(11Z)); enzyme: Phosphatidate cytidylyltransferase (CDS1), Phosphatidate cytidylyltransferase, mitochondrial (TAM41)
2. CDP-DG(15:0/15:1(11Z)) + Glycerol 3-phosphate => PGP(15:0/15:1(11Z)) + Hydrogen Ion + Cytidine monophosphate; enzyme: CDP-diacylglycerol--glycerol-3-phosphate 3-phosphatidyltransferase (PGS1)
3. PGP(15:0/15:1(11Z)) + Water => Phosphate + PG(15:0/15:1(11Z)); enzyme: Phosphatidylglycerophosphatase GEP4, mitochondrial (GEP4)
4. PG(15:0/15:1(11Z)) + CDP-DG(18:0/24:1(9Z)) => Cytidine monophosphate + Hydrogen Ion + CL(15:0/15:1(11Z)/18:0/24:1(9Z)); enzyme: Cardiolipin synthase (CRD1)
5. CL(15:0/15:1(11Z)/18:0/24:1(9Z)) => 1-MLCL(0:0/16:0/16:0/16:0); enzyme: Cld1p (N1P9W4)
6. 2-MLCL(16:0/16:0/16:0/0:0) => CL(15:0/15:1(11Z)/18:0/24:1(9Z)); enzyme: Taz1p (N1NWI7)

Proteins
Probable 1-acyl-sn-glycerol-3-phosphate acyltransferase (SLC1, YDL052C, P33333); Glycerol-3-phosphate O-acyltransferase 1 (GPT1, YBL011W, P32784); Glycerol-3-phosphate O-acyltransferase 2 (GPT2, YKR067W, P36148); Lysophospholipid acyltransferase (ALE1, YOR175C, Q08548); CDP-diacylglycerol--glycerol-3-phosphate 3-phosphatidyltransferase (PGS1, YCL004W, P25578); Phosphatidate cytidylyltransferase (CDS1, YBR029C, P38221); Cardiolipin synthase (CRD1, YDL142C, Q07560); Lipase 5 (TGL5, YOR081C, Q12043); Lipase 4 (TGL4, YKR089C, P36165); Phosphatidylglycerophosphatase GEP4, mitochondrial (GEP4, YHR100C, P38812); Taz1p (N1NWI7); Cld1p (N1P9W4); Mitochondrial distribution and morphology protein 35 (MDM35, YKL053C-A, O60200); Mitochondrial distribution and morphology protein 10 (MDM10, YAL010C, P18409); Maintenance of mitochondrial morphology protein 1 (MMM1, YLL006W, P41800); Mitochondrial distribution and morphology protein 34 (MDM34, YGL219C, P53083); Phosphatidate cytidylyltransferase, mitochondrial (TAM41, YGR046W, P53230); Protein UPS1, mitochondrial (UPS1, YLR193C, Q05776); Lysophosphatidic acid:oleoyl-CoA acyltransferase 1 (LOA1, YPR139C, Q06508); Mitochondrial distribution and morphology protein 12 (MDM12, YOL009C, Q92328)

Metabolites
Coenzyme A; Glycerol 3-phosphate; Pyrophosphate; LPA(16:0/0:0); Cytidine triphosphate; Palmityl-CoA; Dihydroxyacetone phosphate; Cytidine monophosphate; NADPH; NADP; hexadec-2-enoyl-CoA; palmitoyl-CoA; hydron; water; phosphate; PA(16:0/16:1(9Z)); CL(15:0/15:1(11Z)/18:0/24:1(9Z)); 1-MLCL(0:0/16:0/16:0/16:0); 2-MLCL(16:0/16:0/16:0/0:0); CDP-DG(15:0/15:1(11Z)); CDP-DG(18:0/24:1(9Z)); PA(15:0/15:1(11Z)); PGP(15:0/15:1(11Z)); PG(15:0/15:1(11Z)); Glycerone phosphate